Naphthalene degradation - Paenibacillus sp. RUD330
KEGG pathway prud00626
Organism: Paenibacillus sp. RUD330 (Prokaryotes > Bacteria > Bacilli > Paenibacillus)
The steps and any description are KEGG's general ones. This genome's genes are matched to them by orthology.
Only part of this genome's gene assignments is listed here.
Class: Metabolism > Xenobiotics biodegradation and metabolism

Reactions:
* 1-Hydroxymethylnaphthalene => 1-Naphthaldehyde. 1-Hydroxymethylnaphthalene + NAD+ <=> 1-Naphthaldehyde + NADH + H+ (R06917, EC 1.1.1.1). Catalysed by S-(hydroxymethyl)glutathione dehydrogenase / alcohol dehydrogenase: CIC07_21995.
* (2-Naphthyl)methanol => 2-Naphthaldehyde. (2-Naphthyl)methanol + NAD+ <=> 2-Naphthaldehyde + NADH + H+ (R06927, EC 1.1.1.1). Catalysed by S-(hydroxymethyl)glutathione dehydrogenase / alcohol dehydrogenase: CIC07_21995.
